blankName (JBiaggi/GECKO): Exchange
Organism: Yarrowia lipolytica CLIB122
151 reactions and 1 gene.

1. raffinose invertase
   raffinose [extracellular] + 73.4131 prot_Q6C2U0 [cytoplasm] => melibiose [extracellular] + D-fructose [extracellular]
   Genes: YALI0F05192g

Boundary reactions, extracellular, leaves the system: (1-3)-beta-D-glucan; (R)-lactate; (R)-mevalonate; (S)-lactate; 2-isopropylmalate; carbon dioxide; citrate; glycerol; L-glycine; L-alanine; L-arabinitol; L-asparagine; L-aspartate; L-glutamate; L-lysine; L-serine; L-threonine; myo-inositol; palmitate; stearate; succinate; urea.

Boundary reactions, extracellular, closed by default: (R)-carnitine; (R)-pantothenate; (R,R)-2,3-butanediol; (S)-malate; 1-(sn-glycero-3-phospho)-1D-myo-inositol; 1-acylglycerophosphocholine; 2'-deoxyadenosine; 2'-deoxyguanosine; 2'-deoxyinosine; 2'-deoxyuridine; 2-oxoglutarate; 4-aminobenzoate; 5-aminolevulinate; 5-formyltetrahydrofolic acid; 7,8-diaminononanoate; 8-amino-7-oxononanoate; 9H-xanthine; acetaldehyde; acetate; adenine; adenosine 3',5'-bismonophosphate; adenosine; allantoate; allantoin; trehalose; alpha-D-glucosamine 6-phosphate; bicarbonate; biotin; choline; cytidine; cytosine; D-arabinose; D-fructose; D-galactose; D-galacturonate; D-glucitol; D-mannose; D-ribose; D-xylose; decanoate; deoxycytidine; dTTP; episterol; ergosterol; ethanol; ethanolamine; fecosterol; FMN; folate; formate; fumarate; gamma-aminobutyrate; glutathione disulfide; glutathione; glycolaldehyde; glyoxylate; guanine; guanosine; hexadecanal; hypoxanthine; inosine; iron; isoamyl acetate; isoamylol; L-arabinose; L-arginine; L-cysteine; L-glucitol; L-glutamine; L-histidine; L-homoserine; L-isoleucine; L-leucine; L-methionine; L-phenylalanine; L-proline; L-sorbose; L-tryptophan; L-tyrosine; L-valine; lanosterol; laurate; maltose; nicotinate; NMN; octanoate; ornithine; oxaloacetate; palmitoleate; pectin; potassium_K.H; putrescine; pyridoxine; pyruvate; riboflavin; S-adenosyl-L-methionine; S-methyl-L-methionine; sn-glycero-3-phosphocholine; sodium_Na.H; spermidine; spermine; sucrose; sulphite; taurine; TDP; thiamine; TMP; thymidine; uracil; uridine; xanthosine; xylitol; zymosterol; 14-demethyllanosterol; ergosta-5,7,22,24(28)-tetraen-3beta-ol; butyrate; hexanoate; oleate; myristate; raffinose; melibiose.

Boundary reactions, extracellular, both ways: ammonium; H+_p+1; oxygen; phosphate; sulphate; H2O.

Boundary reactions, extracellular, enters the system: D-glucose.